One subsystem of AGORA2 Staphylococcus aureus subsp aureus 21340, a genome-scale metabolic model of Staphylococcus aureus subsp aureus 21340, version 2.01: 6 reactions and 4 genes.

1. (5-Glutamyl)-peptide:amino-acid 5-glutamyltransferase, EC 2.3.2.2
   L-3-Cyanoalanine + L-glutamate + proton ⇌ gamma-Glutamyl-beta-cyanoalanine + Water  (cytosol)
   Genes: SA21340_RS04920
   MetaNetX MNXR74185

2. (5-Glutamyl)-peptide:amino-acid 5-glutamyltransferase, EC 2.3.2.2
   L-3-Cyanoalanine + L-glutamate + 2 proton → gamma-Glutamyl-3-aminopropiononitrile + Carbon dioxide + Water  (cytosol)
   Genes: SA21340_RS04920
   MetaNetX MNXR79647

3. Alanyl Aminopeptidase (Cys-Gly), EC 3.4.11.1, 3.4.11.2, 3.4.11.23, 3.4.13.-, 3.4.13.18
   L-cysteinylglycine + Water → L-cysteine + Glycine  (cytosol)
   Genes: SA21340_RS14945 or SA21340_RS11200 or SA21340_RS13310
   Rhea 28786; KEGG R00899; MetaNetX MNXR95828

4. Gamma-Glutamylcysteine Synthetase, EC 6.3.2.2
   ATP + L-cysteine + L-glutamate → ADP + gamma-L-Glutamyl-L-cysteine + proton + hydrogenphosphate  (cytosol)
   Rhea 13288; KEGG R00894; MetaNetX MNXR100074

5. Glutathione Synthetase, EC 6.3.2.3
   ATP + gamma-L-Glutamyl-L-cysteine + Glycine → ADP + Reduced glutathione + proton + hydrogenphosphate  (cytosol)
   Rhea 13560; KEGG R00497; MetaNetX MNXR100450

6. Gamma-glutamyltransferase, EC 2.3.2.2
   L-cysteinylglycine + L-glutamate → Reduced glutathione + Water  (cytosol)
   Genes: SA21340_RS04920
   MetaNetX MNXR31648

Genes: SA21340_RS04920, SA21340_RS14945, SA21340_RS11200, SA21340_RS13310

Subsystem: Glutathione metabolism